KBase model GCF_000953215.1: Exchange and demand reactions
Organism: [Clostridium] cellulosi
64 reactions.

Boundary reactions, extracellular space, leaves the system: CO2; Gly-Gln; L-Arginine; Gly-Tyr; Gly-Phe; Riboflavin; N2; Ornithine; Amylotriose; Glycerol-3-phosphate; ala-L-asp-L; Gly-Cys; ala-L-glu-L; Gly-Leu; D-Methionine; Hg2+; gly-glu-L; met-L-ala-L; Maltose; HYXN; L-methionine R-oxide; Ala-His; Uracil; Xylose; Gly-Met; Cys-Gly; Spermidine; Maltohexaose; ala-L-Thr-L; L-Glutamine; Ala-Gln; Cd2+; gly-pro-L; L-alanylglycine; Ala-Leu; BIOT; L-Methionine S-oxide; gly-asn-L; gly-asp-L; PPi; Putrescine; Pb; L-Arabinose; L-Methionine.
Boundary reactions, extracellular space, both ways: Fe2+; Co2+; Zn2+; Mg; Mn2+; Cl-; fe3; D-Glucose; NH3; Na+; Phosphate; Ca2+; K+; O2; H+; H2O; Cu2+; Sulfate.
Boundary reactions, cytosol, leaves the system: glycogen(n-1); Biomass.